Oxidative Phosphorylation in Sulfuricurvum kujiense DSM 16994
Subsystem of KBase model GCF_000183725.1, a genome-scale metabolic model of Sulfuricurvum kujiense DSM 16994. It holds 9 reactions and 29 genes.
The model file names no subsystems; reactions are grouped by the subsystem or pathway that their identifiers have in BiGG, VMH, KEGG or MetaCyc, so a group may be only a fragment of its pathway.

1. hydrogenase (ubiquinone-8: 2 protons) (rxn10118_c0), EC 1.18.99.1
   2 H+ [cytosol] + H2 [cytosol] + Ubiquinone-8 [cytosol] => 2 H+ [extracellular space] + Ubiquinol-8 [cytosol]
   Genes: (SULKU_RS10325 and SULKU_RS10320) or (SULKU_RS07400 and SULKU_RS10135 and SULKU_RS10305)

2. succinate dehyrdogenase (rxn10126_c0)
   FADH2 + Ubiquinone-8 => FAD + H+ + Ubiquinol-8  (cytosol)
   Genes: SULKU_RS00345 and SULKU_RS05085 and SULKU_RS07930 and SULKU_RS00350 and SULKU_RS07935

3. quinone reductase (rxn08976_c0), EC 1.6.5.2, 1.6.5.3
   NADH + H+ + 2-Demethylmenaquinone 8 => NAD + 2-Demethylmenaquinol 8  (cytosol)
   Genes: SULKU_RS01590 and SULKU_RS04155

4. Nitrate reductase (Ubiquinol-8) (rxn10120_c0), EC 1.7.99.4
   2 H+ [cytosol] + Nitrate [cytosol] + Ubiquinol-8 [cytosol] => H2O [cytosol] + 2 H+ [extracellular space] + Nitrite [cytosol] + Ubiquinone-8 [cytosol]
   Genes: (SULKU_RS06980 and SULKU_RS03240) or (SULKU_RS12545 and SULKU_RS12550) or (SULKU_RS03510 and SULKU_RS13160) or (SULKU_RS13170 and SULKU_RS03505 and SULKU_RS03495 and SULKU_RS13165 and SULKU_RS13175 and SULKU_RS03500)

5. Nitrate reductase (Menaquinol-8) (rxn10121_c0)
   2 H+ [cytosol] + Nitrate [cytosol] + Menaquinol 8 [cytosol] <=> H2O [cytosol] + 2 H+ [extracellular space] + Nitrite [cytosol] + Menaquinone 8 [cytosol]
   Genes: (SULKU_RS06980 and SULKU_RS03240) or (SULKU_RS12545 and SULKU_RS12550) or (SULKU_RS03510 and SULKU_RS13160)

6. NADH dehydrogenase (menaquinone-8 & 0 protons) (rxn08971_c0), EC 1.6.5.3
   NADH + H+ + Menaquinone 8 => NAD + Menaquinol 8  (cytosol)
   Genes: SULKU_RS01590 and SULKU_RS04155

7. cytochrome oxidase bd (menaquinol-8: 2 protons) (rxn10806_c0)
   0.5 O2 [cytosol] + 2 H+ [cytosol] + Menaquinol 8 [cytosol] => H2O [cytosol] + 2 H+ [extracellular space] + Menaquinone 8 [cytosol]
   Genes: SULKU_RS11645 or SULKU_RS10135 or (SULKU_RS05210 and SULKU_RS11650) or SULKU_RS10140 or SULKU_RS07940

8. Hydrogenase (menaquinone8: 2 protons) (rxn10119_c0), EC 1.18.99.1
   2 H+ [cytosol] + H2 [cytosol] + Menaquinone 8 [cytosol] => 2 H+ [extracellular space] + Menaquinol 8 [cytosol]
   Genes: SULKU_RS10320 and SULKU_RS10325

9. Hydrogenase (Demethylmenaquinone-8: 2 protons) (rxn10117_c0), EC 1.18.99.1
   2 H+ [cytosol] + H2 [cytosol] + 2-Demethylmenaquinone 8 [cytosol] => 2 H+ [extracellular space] + 2-Demethylmenaquinol 8 [cytosol]
   Genes: SULKU_RS10325 and SULKU_RS10320